One subsystem of Model Exported from COBRA Toolbox (emilpaulitz/PCM), a genome-scale metabolic model of an organism or community that the file does not name: 5926 reactions and 125 genes (part 122 of 225).

3537. photosystem II, EC 1.10.3.9
   2 H2O, water [chloroplast] + 4 H+, proton [chloroplast] + 4 Photon [chloroplast] + 2 Plastoquinone-9 [chloroplast] + 0.00847227 prot_G00024 [chloroplast] + 0.00585607 prot_G00137 [chloroplast] + 0.00852701 prot_G00232 [chloroplast] + 0.0043989 prot_G00284 [chloroplast] + 0.00411388 prot_G00503 [chloroplast] + 0.00354605 prot_G00579 [chloroplast] + 0.0105973 prot_G00800 [chloroplast] + 0.00334461 prot_G00816 [chloroplast] + 0.00721216 prot_G01079 [chloroplast] + 0.0170967 prot_G01639 [chloroplast] + 0.0266649 prot_G01696 [chloroplast] + 0.0118793 prot_G01706 [chloroplast] + 0.0033811 prot_G01765 [chloroplast] + 0.0144323 prot_P56761 [chloroplast] + 0.00342562 prot_P56779 [chloroplast] + 0.00150243 prot_P56781 [chloroplast] + 0.0025454 prot_P56782 [chloroplast] + 0.00239724 prot_P56790 [chloroplast] + 0.00163125 prot_P60129 [chloroplast] + 0.00139477 prot_P61839 [chloroplast] + 0.00161446 prot_P62095 [chloroplast] + 0.00152104 prot_P62100 [chloroplast] + 0.00138054 prot_P62109 [chloroplast] + 0.00172321 prot_P62113 [chloroplast] -> O2, oxygen [chloroplast] + 4 H+, proton [thylakoidLumen] + 2 Plastoquinol-9 [chloroplast]
   Genes: ATTanz_1_CG10190 and ATTanz_1_CG10590 and ATTanz_1_CG10930 and ATTanz_1_CG11360 and ATTanz_1_1G15490 and ATTanz_1_1G42390 and ATTanz_1_1G59910 and ATTanz_1_1G70640 and ATTanz_1_2G14190 and ATTanz_1_2G29960 and ATTanz_1_3G30260 and ATTanz_1_3G46540 and ATTanz_1_4G28350 and AtCg00070 and AtCg00080 and AtCg00220 and AtCg00270 and AtCg00300 and AtCg00550 and AtCg00560 and AtCg00570 and AtCg00580 and AtCg00690 and AtCg00700
   KEGG R09503; MetaNetX MNXR112923

3538. photosystem II, EC 1.10.3.9
   2 H2O, water [chloroplast] + 4 H+, proton [chloroplast] + 4 Photon [chloroplast] + 2 Plastoquinone-9 [chloroplast] + 0.00847227 prot_G00024 [chloroplast] + 0.00585607 prot_G00137 [chloroplast] + 0.00852701 prot_G00232 [chloroplast] + 0.0043989 prot_G00284 [chloroplast] + 0.00411388 prot_G00503 [chloroplast] + 0.00354605 prot_G00579 [chloroplast] + 0.0105973 prot_G00800 [chloroplast] + 0.00334461 prot_G00816 [chloroplast] + 0.00721216 prot_G01079 [chloroplast] + 0.0033811 prot_G01636 [chloroplast] + 0.0266649 prot_G01698 [chloroplast] + 0.0118793 prot_G01726 [chloroplast] + 0.0170967 prot_G01731 [chloroplast] + 0.0144323 prot_P56761 [chloroplast] + 0.00342562 prot_P56779 [chloroplast] + 0.00150243 prot_P56781 [chloroplast] + 0.0025454 prot_P56782 [chloroplast] + 0.00239724 prot_P56790 [chloroplast] + 0.00163125 prot_P60129 [chloroplast] + 0.00139477 prot_P61839 [chloroplast] + 0.00161446 prot_P62095 [chloroplast] + 0.00152104 prot_P62100 [chloroplast] + 0.00138054 prot_P62109 [chloroplast] + 0.00172321 prot_P62113 [chloroplast] -> O2, oxygen [chloroplast] + 4 H+, proton [thylakoidLumen] + 2 Plastoquinol-9 [chloroplast]
   Genes: ATTanz_1_CG10040 and ATTanz_1_CG10540 and ATTanz_1_CG11040 and ATTanz_1_CG11450 and ATTanz_1_1G15490 and ATTanz_1_1G42390 and ATTanz_1_1G59910 and ATTanz_1_1G70640 and ATTanz_1_2G14190 and ATTanz_1_2G29960 and ATTanz_1_3G30260 and ATTanz_1_3G46540 and ATTanz_1_4G28350 and AtCg00070 and AtCg00080 and AtCg00220 and AtCg00270 and AtCg00300 and AtCg00550 and AtCg00560 and AtCg00570 and AtCg00580 and AtCg00690 and AtCg00700
   KEGG R09503; MetaNetX MNXR112923

3539. photosystem II, EC 1.10.3.9
   2 H2O, water [chloroplast] + 4 H+, proton [chloroplast] + 4 Photon [chloroplast] + 2 Plastoquinone-9 [chloroplast] + 0.00847227 prot_G00024 [chloroplast] + 0.00585607 prot_G00137 [chloroplast] + 0.00852701 prot_G00232 [chloroplast] + 0.0043989 prot_G00284 [chloroplast] + 0.00411388 prot_G00503 [chloroplast] + 0.00354605 prot_G00579 [chloroplast] + 0.0105973 prot_G00800 [chloroplast] + 0.00334461 prot_G00816 [chloroplast] + 0.00721216 prot_G01079 [chloroplast] + 0.0170967 prot_G01601 [chloroplast] + 0.0266649 prot_G01698 [chloroplast] + 0.0033811 prot_G01722 [chloroplast] + 0.0118793 prot_G01726 [chloroplast] + 0.0144323 prot_P56761 [chloroplast] + 0.00342562 prot_P56779 [chloroplast] + 0.00150243 prot_P56781 [chloroplast] + 0.0025454 prot_P56782 [chloroplast] + 0.00239724 prot_P56790 [chloroplast] + 0.00163125 prot_P60129 [chloroplast] + 0.00139477 prot_P61839 [chloroplast] + 0.00161446 prot_P62095 [chloroplast] + 0.00152104 prot_P62100 [chloroplast] + 0.00138054 prot_P62109 [chloroplast] + 0.00172321 prot_P62113 [chloroplast] -> O2, oxygen [chloroplast] + 4 H+, proton [thylakoidLumen] + 2 Plastoquinol-9 [chloroplast]
   Genes: ATTanz_1_CG10040 and ATTanz_1_CG10540 and ATTanz_1_CG11030 and ATTanz_1_CG11460 and ATTanz_1_1G15490 and ATTanz_1_1G42390 and ATTanz_1_1G59910 and ATTanz_1_1G70640 and ATTanz_1_2G14190 and ATTanz_1_2G29960 and ATTanz_1_3G30260 and ATTanz_1_3G46540 and ATTanz_1_4G28350 and AtCg00070 and AtCg00080 and AtCg00220 and AtCg00270 and AtCg00300 and AtCg00550 and AtCg00560 and AtCg00570 and AtCg00580 and AtCg00690 and AtCg00700
   KEGG R09503; MetaNetX MNXR112923

3540. photosystem II, EC 1.10.3.9
   2 H2O, water [chloroplast] + 4 H+, proton [chloroplast] + 4 Photon [chloroplast] + 2 Plastoquinone-9 [chloroplast] + 0.00847227 prot_G00024 [chloroplast] + 0.00585607 prot_G00137 [chloroplast] + 0.00852701 prot_G00232 [chloroplast] + 0.0043989 prot_G00284 [chloroplast] + 0.00411388 prot_G00503 [chloroplast] + 0.00354605 prot_G00579 [chloroplast] + 0.0105973 prot_G00800 [chloroplast] + 0.00334461 prot_G00816 [chloroplast] + 0.00721216 prot_G01079 [chloroplast] + 0.0170967 prot_G01601 [chloroplast] + 0.0033811 prot_G01684 [chloroplast] + 0.0118793 prot_G01726 [chloroplast] + 0.014829 prot_G01779 [chloroplast] + 0.0144323 prot_P56761 [chloroplast] + 0.00342562 prot_P56779 [chloroplast] + 0.00150243 prot_P56781 [chloroplast] + 0.0025454 prot_P56782 [chloroplast] + 0.00239724 prot_P56790 [chloroplast] + 0.00163125 prot_P60129 [chloroplast] + 0.00139477 prot_P61839 [chloroplast] + 0.00161446 prot_P62095 [chloroplast] + 0.00152104 prot_P62100 [chloroplast] + 0.00138054 prot_P62109 [chloroplast] + 0.00172321 prot_P62113 [chloroplast] -> O2, oxygen [chloroplast] + 4 H+, proton [thylakoidLumen] + 2 Plastoquinol-9 [chloroplast]
   Genes: ATTanz_1_CG10040 and ATTanz_1_CG10430 and ATTanz_1_CG11030 and ATTanz_1_CG11570 and ATTanz_1_1G15490 and ATTanz_1_1G42390 and ATTanz_1_1G59910 and ATTanz_1_1G70640 and ATTanz_1_2G14190 and ATTanz_1_2G29960 and ATTanz_1_3G30260 and ATTanz_1_3G46540 and ATTanz_1_4G28350 and AtCg00070 and AtCg00080 and AtCg00220 and AtCg00270 and AtCg00300 and AtCg00550 and AtCg00560 and AtCg00570 and AtCg00580 and AtCg00690 and AtCg00700
   KEGG R09503; MetaNetX MNXR112923

3541. photosystem II, EC 1.10.3.9
   2 H2O, water [chloroplast] + 4 H+, proton [chloroplast] + 4 Photon [chloroplast] + 2 Plastoquinone-9 [chloroplast] + 0.00847227 prot_G00024 [chloroplast] + 0.00585607 prot_G00137 [chloroplast] + 0.00852701 prot_G00232 [chloroplast] + 0.0043989 prot_G00284 [chloroplast] + 0.00411388 prot_G00503 [chloroplast] + 0.00354605 prot_G00579 [chloroplast] + 0.0105973 prot_G00800 [chloroplast] + 0.00334461 prot_G00816 [chloroplast] + 0.00721216 prot_G01079 [chloroplast] + 0.0118793 prot_G01575 [chloroplast] + 0.0170967 prot_G01673 [chloroplast] + 0.0266649 prot_G01698 [chloroplast] + 0.0033811 prot_G01740 [chloroplast] + 0.0144323 prot_P56761 [chloroplast] + 0.00342562 prot_P56779 [chloroplast] + 0.00150243 prot_P56781 [chloroplast] + 0.0025454 prot_P56782 [chloroplast] + 0.00239724 prot_P56790 [chloroplast] + 0.00163125 prot_P60129 [chloroplast] + 0.00139477 prot_P61839 [chloroplast] + 0.00161446 prot_P62095 [chloroplast] + 0.00152104 prot_P62100 [chloroplast] + 0.00138054 prot_P62109 [chloroplast] + 0.00172321 prot_P62113 [chloroplast] -> O2, oxygen [chloroplast] + 4 H+, proton [thylakoidLumen] + 2 Plastoquinol-9 [chloroplast]
   Genes: ATTanz_1_CG10110 and ATTanz_1_CG10540 and ATTanz_1_CG11160 and ATTanz_1_CG11250 and ATTanz_1_1G15490 and ATTanz_1_1G42390 and ATTanz_1_1G59910 and ATTanz_1_1G70640 and ATTanz_1_2G14190 and ATTanz_1_2G29960 and ATTanz_1_3G30260 and ATTanz_1_3G46540 and ATTanz_1_4G28350 and AtCg00070 and AtCg00080 and AtCg00220 and AtCg00270 and AtCg00300 and AtCg00550 and AtCg00560 and AtCg00570 and AtCg00580 and AtCg00690 and AtCg00700
   KEGG R09503; MetaNetX MNXR112923

3542. photosystem II, EC 1.10.3.9
   2 H2O, water [chloroplast] + 4 H+, proton [chloroplast] + 4 Photon [chloroplast] + 2 Plastoquinone-9 [chloroplast] + 0.00847227 prot_G00024 [chloroplast] + 0.00585607 prot_G00137 [chloroplast] + 0.00852701 prot_G00232 [chloroplast] + 0.0043989 prot_G00284 [chloroplast] + 0.00411388 prot_G00503 [chloroplast] + 0.00354605 prot_G00579 [chloroplast] + 0.0105973 prot_G00800 [chloroplast] + 0.00334461 prot_G00816 [chloroplast] + 0.00721216 prot_G01079 [chloroplast] + 0.0118793 prot_G01575 [chloroplast] + 0.0033811 prot_G01664 [chloroplast] + 0.0266649 prot_G01698 [chloroplast] + 0.0170967 prot_G01717 [chloroplast] + 0.0144323 prot_P56761 [chloroplast] + 0.00342562 prot_P56779 [chloroplast] + 0.00150243 prot_P56781 [chloroplast] + 0.0025454 prot_P56782 [chloroplast] + 0.00239724 prot_P56790 [chloroplast] + 0.00163125 prot_P60129 [chloroplast] + 0.00139477 prot_P61839 [chloroplast] + 0.00161446 prot_P62095 [chloroplast] + 0.00152104 prot_P62100 [chloroplast] + 0.00138054 prot_P62109 [chloroplast] + 0.00172321 prot_P62113 [chloroplast] -> O2, oxygen [chloroplast] + 4 H+, proton [thylakoidLumen] + 2 Plastoquinol-9 [chloroplast]
   Genes: ATTanz_1_CG10110 and ATTanz_1_CG10540 and ATTanz_1_CG11150 and ATTanz_1_CG11260 and ATTanz_1_1G15490 and ATTanz_1_1G42390 and ATTanz_1_1G59910 and ATTanz_1_1G70640 and ATTanz_1_2G14190 and ATTanz_1_2G29960 and ATTanz_1_3G30260 and ATTanz_1_3G46540 and ATTanz_1_4G28350 and AtCg00070 and AtCg00080 and AtCg00220 and AtCg00270 and AtCg00300 and AtCg00550 and AtCg00560 and AtCg00570 and AtCg00580 and AtCg00690 and AtCg00700
   KEGG R09503; MetaNetX MNXR112923

3543. photosystem II, EC 1.10.3.9
   2 H2O, water [chloroplast] + 4 H+, proton [chloroplast] + 4 Photon [chloroplast] + 2 Plastoquinone-9 [chloroplast] + 0.00847227 prot_G00024 [chloroplast] + 0.00585607 prot_G00137 [chloroplast] + 0.00852701 prot_G00232 [chloroplast] + 0.0043989 prot_G00284 [chloroplast] + 0.00411388 prot_G00503 [chloroplast] + 0.00354605 prot_G00579 [chloroplast] + 0.0105973 prot_G00800 [chloroplast] + 0.00334461 prot_G00816 [chloroplast] + 0.00721216 prot_G01079 [chloroplast] + 0.0106965 prot_G01588 [chloroplast] + 0.0266649 prot_G01619 [chloroplast] + 0.0033811 prot_G01636 [chloroplast] + 0.0170967 prot_G01717 [chloroplast] + 0.0144323 prot_P56761 [chloroplast] + 0.00342562 prot_P56779 [chloroplast] + 0.00150243 prot_P56781 [chloroplast] + 0.0025454 prot_P56782 [chloroplast] + 0.00239724 prot_P56790 [chloroplast] + 0.00163125 prot_P60129 [chloroplast] + 0.00139477 prot_P61839 [chloroplast] + 0.00161446 prot_P62095 [chloroplast] + 0.00152104 prot_P62100 [chloroplast] + 0.00138054 prot_P62109 [chloroplast] + 0.00172321 prot_P62113 [chloroplast] -> O2, oxygen [chloroplast] + 4 H+, proton [thylakoidLumen] + 2 Plastoquinol-9 [chloroplast]
   Genes: ATTanz_1_CG10360 and ATTanz_1_CG10500 and ATTanz_1_CG11040 and ATTanz_1_CG11150 and ATTanz_1_1G15490 and ATTanz_1_1G42390 and ATTanz_1_1G59910 and ATTanz_1_1G70640 and ATTanz_1_2G14190 and ATTanz_1_2G29960 and ATTanz_1_3G30260 and ATTanz_1_3G46540 and ATTanz_1_4G28350 and AtCg00070 and AtCg00080 and AtCg00220 and AtCg00270 and AtCg00300 and AtCg00550 and AtCg00560 and AtCg00570 and AtCg00580 and AtCg00690 and AtCg00700
   KEGG R09503; MetaNetX MNXR112923

3544. photosystem II, EC 1.10.3.9
   2 H2O, water [chloroplast] + 4 H+, proton [chloroplast] + 4 Photon [chloroplast] + 2 Plastoquinone-9 [chloroplast] + 0.00847227 prot_G00024 [chloroplast] + 0.00585607 prot_G00137 [chloroplast] + 0.00852701 prot_G00232 [chloroplast] + 0.0043989 prot_G00284 [chloroplast] + 0.00411388 prot_G00503 [chloroplast] + 0.00354605 prot_G00579 [chloroplast] + 0.0105973 prot_G00800 [chloroplast] + 0.00334461 prot_G00816 [chloroplast] + 0.00721216 prot_G01079 [chloroplast] + 0.0106965 prot_G01588 [chloroplast] + 0.0170967 prot_G01601 [chloroplast] + 0.0266649 prot_G01619 [chloroplast] + 0.0033811 prot_G01740 [chloroplast] + 0.0144323 prot_P56761 [chloroplast] + 0.00342562 prot_P56779 [chloroplast] + 0.00150243 prot_P56781 [chloroplast] + 0.0025454 prot_P56782 [chloroplast] + 0.00239724 prot_P56790 [chloroplast] + 0.00163125 prot_P60129 [chloroplast] + 0.00139477 prot_P61839 [chloroplast] + 0.00161446 prot_P62095 [chloroplast] + 0.00152104 prot_P62100 [chloroplast] + 0.00138054 prot_P62109 [chloroplast] + 0.00172321 prot_P62113 [chloroplast] -> O2, oxygen [chloroplast] + 4 H+, proton [thylakoidLumen] + 2 Plastoquinol-9 [chloroplast]
   Genes: ATTanz_1_CG10360 and ATTanz_1_CG10500 and ATTanz_1_CG11030 and ATTanz_1_CG11160 and ATTanz_1_1G15490 and ATTanz_1_1G42390 and ATTanz_1_1G59910 and ATTanz_1_1G70640 and ATTanz_1_2G14190 and ATTanz_1_2G29960 and ATTanz_1_3G30260 and ATTanz_1_3G46540 and ATTanz_1_4G28350 and AtCg00070 and AtCg00080 and AtCg00220 and AtCg00270 and AtCg00300 and AtCg00550 and AtCg00560 and AtCg00570 and AtCg00580 and AtCg00690 and AtCg00700
   KEGG R09503; MetaNetX MNXR112923

3545. photosystem II, EC 1.10.3.9
   2 H2O, water [chloroplast] + 4 H+, proton [chloroplast] + 4 Photon [chloroplast] + 2 Plastoquinone-9 [chloroplast] + 0.00847227 prot_G00024 [chloroplast] + 0.00585607 prot_G00137 [chloroplast] + 0.00852701 prot_G00232 [chloroplast] + 0.0043989 prot_G00284 [chloroplast] + 0.00411388 prot_G00503 [chloroplast] + 0.00354605 prot_G00579 [chloroplast] + 0.0105973 prot_G00800 [chloroplast] + 0.00334461 prot_G00816 [chloroplast] + 0.00721216 prot_G01079 [chloroplast] + 0.0033811 prot_G01568 [chloroplast] + 0.0106965 prot_G01588 [chloroplast] + 0.0266649 prot_G01619 [chloroplast] + 0.0170967 prot_G01673 [chloroplast] + 0.0144323 prot_P56761 [chloroplast] + 0.00342562 prot_P56779 [chloroplast] + 0.00150243 prot_P56781 [chloroplast] + 0.0025454 prot_P56782 [chloroplast] + 0.00239724 prot_P56790 [chloroplast] + 0.00163125 prot_P60129 [chloroplast] + 0.00139477 prot_P61839 [chloroplast] + 0.00161446 prot_P62095 [chloroplast] + 0.00152104 prot_P62100 [chloroplast] + 0.00138054 prot_P62109 [chloroplast] + 0.00172321 prot_P62113 [chloroplast] -> O2, oxygen [chloroplast] + 4 H+, proton [thylakoidLumen] + 2 Plastoquinol-9 [chloroplast]
   Genes: ATTanz_1_CG10360 and ATTanz_1_CG10500 and ATTanz_1_CG10940 and ATTanz_1_CG11250 and ATTanz_1_1G15490 and ATTanz_1_1G42390 and ATTanz_1_1G59910 and ATTanz_1_1G70640 and ATTanz_1_2G14190 and ATTanz_1_2G29960 and ATTanz_1_3G30260 and ATTanz_1_3G46540 and ATTanz_1_4G28350 and AtCg00070 and AtCg00080 and AtCg00220 and AtCg00270 and AtCg00300 and AtCg00550 and AtCg00560 and AtCg00570 and AtCg00580 and AtCg00690 and AtCg00700
   KEGG R09503; MetaNetX MNXR112923

3546. photosystem II, EC 1.10.3.9
   2 H2O, water [chloroplast] + 4 H+, proton [chloroplast] + 4 Photon [chloroplast] + 2 Plastoquinone-9 [chloroplast] + 0.00847227 prot_G00024 [chloroplast] + 0.00585607 prot_G00137 [chloroplast] + 0.00852701 prot_G00232 [chloroplast] + 0.0043989 prot_G00284 [chloroplast] + 0.00411388 prot_G00503 [chloroplast] + 0.00354605 prot_G00579 [chloroplast] + 0.00334461 prot_G00816 [chloroplast] + 0.00721216 prot_G01079 [chloroplast] + 0.0106338 prot_G01365 [chloroplast] + 0.0118793 prot_G01589 [chloroplast] + 0.0266649 prot_G01619 [chloroplast] + 0.0033811 prot_G01765 [chloroplast] + 0.0167511 prot_G01767 [chloroplast] + 0.0144323 prot_P56761 [chloroplast] + 0.00342562 prot_P56779 [chloroplast] + 0.00150243 prot_P56781 [chloroplast] + 0.0025454 prot_P56782 [chloroplast] + 0.00239724 prot_P56790 [chloroplast] + 0.00163125 prot_P60129 [chloroplast] + 0.00139477 prot_P61839 [chloroplast] + 0.00161446 prot_P62095 [chloroplast] + 0.00152104 prot_P62100 [chloroplast] + 0.00138054 prot_P62109 [chloroplast] + 0.00172321 prot_P62113 [chloroplast] -> O2, oxygen [chloroplast] + 4 H+, proton [thylakoidLumen] + 2 Plastoquinol-9 [chloroplast]
   Genes: ATTanz_1_CG10300 and ATTanz_1_CG10500 and ATTanz_1_CG11350 and ATTanz_1_CG11360 and ATTanz_1_1G15490 and ATTanz_1_1G42390 and ATTanz_1_1G59910 and ATTanz_1_1G70640 and ATTanz_1_2G14190 and ATTanz_1_2G29960 and ATTanz_1_3G30260 and ATTanz_1_4G28350 and ATTanz_1_5G66040 and AtCg00070 and AtCg00080 and AtCg00220 and AtCg00270 and AtCg00300 and AtCg00550 and AtCg00560 and AtCg00570 and AtCg00580 and AtCg00690 and AtCg00700
   KEGG R09503; MetaNetX MNXR112923

3547. photosystem II, EC 1.10.3.9
   2 H2O, water [chloroplast] + 4 H+, proton [chloroplast] + 4 Photon [chloroplast] + 2 Plastoquinone-9 [chloroplast] + 0.00847227 prot_G00024 [chloroplast] + 0.00585607 prot_G00137 [chloroplast] + 0.00852701 prot_G00232 [chloroplast] + 0.0043989 prot_G00284 [chloroplast] + 0.00411388 prot_G00503 [chloroplast] + 0.00354605 prot_G00579 [chloroplast] + 0.0105973 prot_G00800 [chloroplast] + 0.00334461 prot_G00816 [chloroplast] + 0.00721216 prot_G01079 [chloroplast] + 0.0106965 prot_G01588 [chloroplast] + 0.0266649 prot_G01619 [chloroplast] + 0.0170967 prot_G01639 [chloroplast] + 0.0033811 prot_G01664 [chloroplast] + 0.0144323 prot_P56761 [chloroplast] + 0.00342562 prot_P56779 [chloroplast] + 0.00150243 prot_P56781 [chloroplast] + 0.0025454 prot_P56782 [chloroplast] + 0.00239724 prot_P56790 [chloroplast] + 0.00163125 prot_P60129 [chloroplast] + 0.00139477 prot_P61839 [chloroplast] + 0.00161446 prot_P62095 [chloroplast] + 0.00152104 prot_P62100 [chloroplast] + 0.00138054 prot_P62109 [chloroplast] + 0.00172321 prot_P62113 [chloroplast] -> O2, oxygen [chloroplast] + 4 H+, proton [thylakoidLumen] + 2 Plastoquinol-9 [chloroplast]
   Genes: ATTanz_1_CG10360 and ATTanz_1_CG10500 and ATTanz_1_CG10930 and ATTanz_1_CG11260 and ATTanz_1_1G15490 and ATTanz_1_1G42390 and ATTanz_1_1G59910 and ATTanz_1_1G70640 and ATTanz_1_2G14190 and ATTanz_1_2G29960 and ATTanz_1_3G30260 and ATTanz_1_3G46540 and ATTanz_1_4G28350 and AtCg00070 and AtCg00080 and AtCg00220 and AtCg00270 and AtCg00300 and AtCg00550 and AtCg00560 and AtCg00570 and AtCg00580 and AtCg00690 and AtCg00700
   KEGG R09503; MetaNetX MNXR112923

3548. photosystem II, EC 1.10.3.9
   2 H2O, water [chloroplast] + 4 H+, proton [chloroplast] + 4 Photon [chloroplast] + 2 Plastoquinone-9 [chloroplast] + 0.00847227 prot_G00024 [chloroplast] + 0.00585607 prot_G00137 [chloroplast] + 0.00852701 prot_G00232 [chloroplast] + 0.0043989 prot_G00284 [chloroplast] + 0.00411388 prot_G00503 [chloroplast] + 0.00354605 prot_G00579 [chloroplast] + 0.0105973 prot_G00800 [chloroplast] + 0.00334461 prot_G00816 [chloroplast] + 0.00721216 prot_G01079 [chloroplast] + 0.0162694 prot_G01576 [chloroplast] + 0.0106965 prot_G01588 [chloroplast] + 0.0266649 prot_G01619 [chloroplast] + 0.0033811 prot_G01722 [chloroplast] + 0.0144323 prot_P56761 [chloroplast] + 0.00342562 prot_P56779 [chloroplast] + 0.00150243 prot_P56781 [chloroplast] + 0.0025454 prot_P56782 [chloroplast] + 0.00239724 prot_P56790 [chloroplast] + 0.00163125 prot_P60129 [chloroplast] + 0.00139477 prot_P61839 [chloroplast] + 0.00161446 prot_P62095 [chloroplast] + 0.00152104 prot_P62100 [chloroplast] + 0.00138054 prot_P62109 [chloroplast] + 0.00172321 prot_P62113 [chloroplast] -> O2, oxygen [chloroplast] + 4 H+, proton [thylakoidLumen] + 2 Plastoquinol-9 [chloroplast]
   Genes: ATTanz_1_CG10360 and ATTanz_1_CG10500 and ATTanz_1_CG10730 and ATTanz_1_CG11460 and ATTanz_1_1G15490 and ATTanz_1_1G42390 and ATTanz_1_1G59910 and ATTanz_1_1G70640 and ATTanz_1_2G14190 and ATTanz_1_2G29960 and ATTanz_1_3G30260 and ATTanz_1_3G46540 and ATTanz_1_4G28350 and AtCg00070 and AtCg00080 and AtCg00220 and AtCg00270 and AtCg00300 and AtCg00550 and AtCg00560 and AtCg00570 and AtCg00580 and AtCg00690 and AtCg00700
   KEGG R09503; MetaNetX MNXR112923

3549. photosystem II, EC 1.10.3.9
   2 H2O, water [chloroplast] + 4 H+, proton [chloroplast] + 4 Photon [chloroplast] + 2 Plastoquinone-9 [chloroplast] + 0.00847227 prot_G00024 [chloroplast] + 0.00585607 prot_G00137 [chloroplast] + 0.00852701 prot_G00232 [chloroplast] + 0.0043989 prot_G00284 [chloroplast] + 0.00411388 prot_G00503 [chloroplast] + 0.00354605 prot_G00579 [chloroplast] + 0.0105973 prot_G00800 [chloroplast] + 0.00334461 prot_G00816 [chloroplast] + 0.00721216 prot_G01079 [chloroplast] + 0.0118793 prot_G01575 [chloroplast] + 0.0033811 prot_G01664 [chloroplast] + 0.0170967 prot_G01673 [chloroplast] + 0.014829 prot_G01779 [chloroplast] + 0.0144323 prot_P56761 [chloroplast] + 0.00342562 prot_P56779 [chloroplast] + 0.00150243 prot_P56781 [chloroplast] + 0.0025454 prot_P56782 [chloroplast] + 0.00239724 prot_P56790 [chloroplast] + 0.00163125 prot_P60129 [chloroplast] + 0.00139477 prot_P61839 [chloroplast] + 0.00161446 prot_P62095 [chloroplast] + 0.00152104 prot_P62100 [chloroplast] + 0.00138054 prot_P62109 [chloroplast] + 0.00172321 prot_P62113 [chloroplast] -> O2, oxygen [chloroplast] + 4 H+, proton [thylakoidLumen] + 2 Plastoquinol-9 [chloroplast]
   Genes: ATTanz_1_CG10110 and ATTanz_1_CG10430 and ATTanz_1_CG11250 and ATTanz_1_CG11260 and ATTanz_1_1G15490 and ATTanz_1_1G42390 and ATTanz_1_1G59910 and ATTanz_1_1G70640 and ATTanz_1_2G14190 and ATTanz_1_2G29960 and ATTanz_1_3G30260 and ATTanz_1_3G46540 and ATTanz_1_4G28350 and AtCg00070 and AtCg00080 and AtCg00220 and AtCg00270 and AtCg00300 and AtCg00550 and AtCg00560 and AtCg00570 and AtCg00580 and AtCg00690 and AtCg00700
   KEGG R09503; MetaNetX MNXR112923

3550. photosystem II, EC 1.10.3.9
   2 H2O, water [chloroplast] + 4 H+, proton [chloroplast] + 4 Photon [chloroplast] + 2 Plastoquinone-9 [chloroplast] + 0.00847227 prot_G00024 [chloroplast] + 0.00585607 prot_G00137 [chloroplast] + 0.00852701 prot_G00232 [chloroplast] + 0.0043989 prot_G00284 [chloroplast] + 0.00411388 prot_G00503 [chloroplast] + 0.00354605 prot_G00579 [chloroplast] + 0.0105973 prot_G00800 [chloroplast] + 0.00334461 prot_G00816 [chloroplast] + 0.00721216 prot_G01079 [chloroplast] + 0.0118793 prot_G01575 [chloroplast] + 0.0033811 prot_G01740 [chloroplast] + 0.0167511 prot_G01767 [chloroplast] + 0.014829 prot_G01779 [chloroplast] + 0.0144323 prot_P56761 [chloroplast] + 0.00342562 prot_P56779 [chloroplast] + 0.00150243 prot_P56781 [chloroplast] + 0.0025454 prot_P56782 [chloroplast] + 0.00239724 prot_P56790 [chloroplast] + 0.00163125 prot_P60129 [chloroplast] + 0.00139477 prot_P61839 [chloroplast] + 0.00161446 prot_P62095 [chloroplast] + 0.00152104 prot_P62100 [chloroplast] + 0.00138054 prot_P62109 [chloroplast] + 0.00172321 prot_P62113 [chloroplast] -> O2, oxygen [chloroplast] + 4 H+, proton [thylakoidLumen] + 2 Plastoquinol-9 [chloroplast]
   Genes: ATTanz_1_CG10110 and ATTanz_1_CG10430 and ATTanz_1_CG11160 and ATTanz_1_CG11350 and ATTanz_1_1G15490 and ATTanz_1_1G42390 and ATTanz_1_1G59910 and ATTanz_1_1G70640 and ATTanz_1_2G14190 and ATTanz_1_2G29960 and ATTanz_1_3G30260 and ATTanz_1_3G46540 and ATTanz_1_4G28350 and AtCg00070 and AtCg00080 and AtCg00220 and AtCg00270 and AtCg00300 and AtCg00550 and AtCg00560 and AtCg00570 and AtCg00580 and AtCg00690 and AtCg00700
   KEGG R09503; MetaNetX MNXR112923

3551. photosystem II, EC 1.10.3.9
   2 H2O, water [chloroplast] + 4 H+, proton [chloroplast] + 4 Photon [chloroplast] + 2 Plastoquinone-9 [chloroplast] + 0.00847227 prot_G00024 [chloroplast] + 0.00585607 prot_G00137 [chloroplast] + 0.00852701 prot_G00232 [chloroplast] + 0.0043989 prot_G00284 [chloroplast] + 0.00411388 prot_G00503 [chloroplast] + 0.00354605 prot_G00579 [chloroplast] + 0.0105973 prot_G00800 [chloroplast] + 0.00334461 prot_G00816 [chloroplast] + 0.00721216 prot_G01079 [chloroplast] + 0.0118793 prot_G01575 [chloroplast] + 0.0170967 prot_G01717 [chloroplast] + 0.0033811 prot_G01765 [chloroplast] + 0.014829 prot_G01779 [chloroplast] + 0.0144323 prot_P56761 [chloroplast] + 0.00342562 prot_P56779 [chloroplast] + 0.00150243 prot_P56781 [chloroplast] + 0.0025454 prot_P56782 [chloroplast] + 0.00239724 prot_P56790 [chloroplast] + 0.00163125 prot_P60129 [chloroplast] + 0.00139477 prot_P61839 [chloroplast] + 0.00161446 prot_P62095 [chloroplast] + 0.00152104 prot_P62100 [chloroplast] + 0.00138054 prot_P62109 [chloroplast] + 0.00172321 prot_P62113 [chloroplast] -> O2, oxygen [chloroplast] + 4 H+, proton [thylakoidLumen] + 2 Plastoquinol-9 [chloroplast]
   Genes: ATTanz_1_CG10110 and ATTanz_1_CG10430 and ATTanz_1_CG11150 and ATTanz_1_CG11360 and ATTanz_1_1G15490 and ATTanz_1_1G42390 and ATTanz_1_1G59910 and ATTanz_1_1G70640 and ATTanz_1_2G14190 and ATTanz_1_2G29960 and ATTanz_1_3G30260 and ATTanz_1_3G46540 and ATTanz_1_4G28350 and AtCg00070 and AtCg00080 and AtCg00220 and AtCg00270 and AtCg00300 and AtCg00550 and AtCg00560 and AtCg00570 and AtCg00580 and AtCg00690 and AtCg00700
   KEGG R09503; MetaNetX MNXR112923

3552. photosystem II, EC 1.10.3.9
   2 H2O, water [chloroplast] + 4 H+, proton [chloroplast] + 4 Photon [chloroplast] + 2 Plastoquinone-9 [chloroplast] + 0.00847227 prot_G00024 [chloroplast] + 0.00585607 prot_G00137 [chloroplast] + 0.00852701 prot_G00232 [chloroplast] + 0.0043989 prot_G00284 [chloroplast] + 0.00411388 prot_G00503 [chloroplast] + 0.00354605 prot_G00579 [chloroplast] + 0.0105973 prot_G00800 [chloroplast] + 0.00334461 prot_G00816 [chloroplast] + 0.00721216 prot_G01079 [chloroplast] + 0.0266649 prot_G01619 [chloroplast] + 0.0033811 prot_G01664 [chloroplast] + 0.0170967 prot_G01673 [chloroplast] + 0.0118793 prot_G01726 [chloroplast] + 0.0144323 prot_P56761 [chloroplast] + 0.00342562 prot_P56779 [chloroplast] + 0.00150243 prot_P56781 [chloroplast] + 0.0025454 prot_P56782 [chloroplast] + 0.00239724 prot_P56790 [chloroplast] + 0.00163125 prot_P60129 [chloroplast] + 0.00139477 prot_P61839 [chloroplast] + 0.00161446 prot_P62095 [chloroplast] + 0.00152104 prot_P62100 [chloroplast] + 0.00138054 prot_P62109 [chloroplast] + 0.00172321 prot_P62113 [chloroplast] -> O2, oxygen [chloroplast] + 4 H+, proton [thylakoidLumen] + 2 Plastoquinol-9 [chloroplast]
   Genes: ATTanz_1_CG10040 and ATTanz_1_CG10500 and ATTanz_1_CG11250 and ATTanz_1_CG11260 and ATTanz_1_1G15490 and ATTanz_1_1G42390 and ATTanz_1_1G59910 and ATTanz_1_1G70640 and ATTanz_1_2G14190 and ATTanz_1_2G29960 and ATTanz_1_3G30260 and ATTanz_1_3G46540 and ATTanz_1_4G28350 and AtCg00070 and AtCg00080 and AtCg00220 and AtCg00270 and AtCg00300 and AtCg00550 and AtCg00560 and AtCg00570 and AtCg00580 and AtCg00690 and AtCg00700
   KEGG R09503; MetaNetX MNXR112923

3553. photosystem II, EC 1.10.3.9
   2 H2O, water [chloroplast] + 4 H+, proton [chloroplast] + 4 Photon [chloroplast] + 2 Plastoquinone-9 [chloroplast] + 0.00847227 prot_G00024 [chloroplast] + 0.00585607 prot_G00137 [chloroplast] + 0.00852701 prot_G00232 [chloroplast] + 0.0043989 prot_G00284 [chloroplast] + 0.00411388 prot_G00503 [chloroplast] + 0.00354605 prot_G00579 [chloroplast] + 0.0105973 prot_G00800 [chloroplast] + 0.00334461 prot_G00816 [chloroplast] + 0.00721216 prot_G01079 [chloroplast] + 0.0266649 prot_G01619 [chloroplast] + 0.0118793 prot_G01726 [chloroplast] + 0.0033811 prot_G01740 [chloroplast] + 0.0167511 prot_G01767 [chloroplast] + 0.0144323 prot_P56761 [chloroplast] + 0.00342562 prot_P56779 [chloroplast] + 0.00150243 prot_P56781 [chloroplast] + 0.0025454 prot_P56782 [chloroplast] + 0.00239724 prot_P56790 [chloroplast] + 0.00163125 prot_P60129 [chloroplast] + 0.00139477 prot_P61839 [chloroplast] + 0.00161446 prot_P62095 [chloroplast] + 0.00152104 prot_P62100 [chloroplast] + 0.00138054 prot_P62109 [chloroplast] + 0.00172321 prot_P62113 [chloroplast] -> O2, oxygen [chloroplast] + 4 H+, proton [thylakoidLumen] + 2 Plastoquinol-9 [chloroplast]
   Genes: ATTanz_1_CG10040 and ATTanz_1_CG10500 and ATTanz_1_CG11160 and ATTanz_1_CG11350 and ATTanz_1_1G15490 and ATTanz_1_1G42390 and ATTanz_1_1G59910 and ATTanz_1_1G70640 and ATTanz_1_2G14190 and ATTanz_1_2G29960 and ATTanz_1_3G30260 and ATTanz_1_3G46540 and ATTanz_1_4G28350 and AtCg00070 and AtCg00080 and AtCg00220 and AtCg00270 and AtCg00300 and AtCg00550 and AtCg00560 and AtCg00570 and AtCg00580 and AtCg00690 and AtCg00700
   KEGG R09503; MetaNetX MNXR112923

3554. photosystem II, EC 1.10.3.9
   2 H2O, water [chloroplast] + 4 H+, proton [chloroplast] + 4 Photon [chloroplast] + 2 Plastoquinone-9 [chloroplast] + 0.00847227 prot_G00024 [chloroplast] + 0.00585607 prot_G00137 [chloroplast] + 0.00852701 prot_G00232 [chloroplast] + 0.0043989 prot_G00284 [chloroplast] + 0.00411388 prot_G00503 [chloroplast] + 0.00354605 prot_G00579 [chloroplast] + 0.0105973 prot_G00800 [chloroplast] + 0.00334461 prot_G00816 [chloroplast] + 0.00721216 prot_G01079 [chloroplast] + 0.0266649 prot_G01619 [chloroplast] + 0.0170967 prot_G01717 [chloroplast] + 0.0118793 prot_G01726 [chloroplast] + 0.0033811 prot_G01765 [chloroplast] + 0.0144323 prot_P56761 [chloroplast] + 0.00342562 prot_P56779 [chloroplast] + 0.00150243 prot_P56781 [chloroplast] + 0.0025454 prot_P56782 [chloroplast] + 0.00239724 prot_P56790 [chloroplast] + 0.00163125 prot_P60129 [chloroplast] + 0.00139477 prot_P61839 [chloroplast] + 0.00161446 prot_P62095 [chloroplast] + 0.00152104 prot_P62100 [chloroplast] + 0.00138054 prot_P62109 [chloroplast] + 0.00172321 prot_P62113 [chloroplast] -> O2, oxygen [chloroplast] + 4 H+, proton [thylakoidLumen] + 2 Plastoquinol-9 [chloroplast]
   Genes: ATTanz_1_CG10040 and ATTanz_1_CG10500 and ATTanz_1_CG11150 and ATTanz_1_CG11360 and ATTanz_1_1G15490 and ATTanz_1_1G42390 and ATTanz_1_1G59910 and ATTanz_1_1G70640 and ATTanz_1_2G14190 and ATTanz_1_2G29960 and ATTanz_1_3G30260 and ATTanz_1_3G46540 and ATTanz_1_4G28350 and AtCg00070 and AtCg00080 and AtCg00220 and AtCg00270 and AtCg00300 and AtCg00550 and AtCg00560 and AtCg00570 and AtCg00580 and AtCg00690 and AtCg00700
   KEGG R09503; MetaNetX MNXR112923

3555. photosystem II, EC 1.10.3.9
   2 H2O, water [chloroplast] + 4 H+, proton [chloroplast] + 4 Photon [chloroplast] + 2 Plastoquinone-9 [chloroplast] + 0.00847227 prot_G00024 [chloroplast] + 0.00585607 prot_G00137 [chloroplast] + 0.00852701 prot_G00232 [chloroplast] + 0.0043989 prot_G00284 [chloroplast] + 0.00411388 prot_G00503 [chloroplast] + 0.00354605 prot_G00579 [chloroplast] + 0.0105973 prot_G00800 [chloroplast] + 0.00334461 prot_G00816 [chloroplast] + 0.00721216 prot_G01079 [chloroplast] + 0.0033811 prot_G01568 [chloroplast] + 0.0106965 prot_G01588 [chloroplast] + 0.0266649 prot_G01696 [chloroplast] + 0.0170967 prot_G01717 [chloroplast] + 0.0144323 prot_P56761 [chloroplast] + 0.00342562 prot_P56779 [chloroplast] + 0.00150243 prot_P56781 [chloroplast] + 0.0025454 prot_P56782 [chloroplast] + 0.00239724 prot_P56790 [chloroplast] + 0.00163125 prot_P60129 [chloroplast] + 0.00139477 prot_P61839 [chloroplast] + 0.00161446 prot_P62095 [chloroplast] + 0.00152104 prot_P62100 [chloroplast] + 0.00138054 prot_P62109 [chloroplast] + 0.00172321 prot_P62113 [chloroplast] -> O2, oxygen [chloroplast] + 4 H+, proton [thylakoidLumen] + 2 Plastoquinol-9 [chloroplast]
   Genes: ATTanz_1_CG10360 and ATTanz_1_CG10590 and ATTanz_1_CG10940 and ATTanz_1_CG11150 and ATTanz_1_1G15490 and ATTanz_1_1G42390 and ATTanz_1_1G59910 and ATTanz_1_1G70640 and ATTanz_1_2G14190 and ATTanz_1_2G29960 and ATTanz_1_3G30260 and ATTanz_1_3G46540 and ATTanz_1_4G28350 and AtCg00070 and AtCg00080 and AtCg00220 and AtCg00270 and AtCg00300 and AtCg00550 and AtCg00560 and AtCg00570 and AtCg00580 and AtCg00690 and AtCg00700
   KEGG R09503; MetaNetX MNXR112923

3556. photosystem II, EC 1.10.3.9
   2 H2O, water [chloroplast] + 4 H+, proton [chloroplast] + 4 Photon [chloroplast] + 2 Plastoquinone-9 [chloroplast] + 0.00847227 prot_G00024 [chloroplast] + 0.00585607 prot_G00137 [chloroplast] + 0.00852701 prot_G00232 [chloroplast] + 0.0043989 prot_G00284 [chloroplast] + 0.00411388 prot_G00503 [chloroplast] + 0.00354605 prot_G00579 [chloroplast] + 0.0105973 prot_G00800 [chloroplast] + 0.00334461 prot_G00816 [chloroplast] + 0.00721216 prot_G01079 [chloroplast] + 0.0106965 prot_G01588 [chloroplast] + 0.0170967 prot_G01639 [chloroplast] + 0.0266649 prot_G01696 [chloroplast] + 0.0033811 prot_G01740 [chloroplast] + 0.0144323 prot_P56761 [chloroplast] + 0.00342562 prot_P56779 [chloroplast] + 0.00150243 prot_P56781 [chloroplast] + 0.0025454 prot_P56782 [chloroplast] + 0.00239724 prot_P56790 [chloroplast] + 0.00163125 prot_P60129 [chloroplast] + 0.00139477 prot_P61839 [chloroplast] + 0.00161446 prot_P62095 [chloroplast] + 0.00152104 prot_P62100 [chloroplast] + 0.00138054 prot_P62109 [chloroplast] + 0.00172321 prot_P62113 [chloroplast] -> O2, oxygen [chloroplast] + 4 H+, proton [thylakoidLumen] + 2 Plastoquinol-9 [chloroplast]
   Genes: ATTanz_1_CG10360 and ATTanz_1_CG10590 and ATTanz_1_CG10930 and ATTanz_1_CG11160 and ATTanz_1_1G15490 and ATTanz_1_1G42390 and ATTanz_1_1G59910 and ATTanz_1_1G70640 and ATTanz_1_2G14190 and ATTanz_1_2G29960 and ATTanz_1_3G30260 and ATTanz_1_3G46540 and ATTanz_1_4G28350 and AtCg00070 and AtCg00080 and AtCg00220 and AtCg00270 and AtCg00300 and AtCg00550 and AtCg00560 and AtCg00570 and AtCg00580 and AtCg00690 and AtCg00700
   KEGG R09503; MetaNetX MNXR112923

3557. photosystem II, EC 1.10.3.9
   2 H2O, water [chloroplast] + 4 H+, proton [chloroplast] + 4 Photon [chloroplast] + 2 Plastoquinone-9 [chloroplast] + 0.00847227 prot_G00024 [chloroplast] + 0.00585607 prot_G00137 [chloroplast] + 0.00852701 prot_G00232 [chloroplast] + 0.0043989 prot_G00284 [chloroplast] + 0.00411388 prot_G00503 [chloroplast] + 0.00354605 prot_G00579 [chloroplast] + 0.00334461 prot_G00816 [chloroplast] + 0.00721216 prot_G01079 [chloroplast] + 0.0106338 prot_G01365 [chloroplast] + 0.0033811 prot_G01722 [chloroplast] + 0.0118793 prot_G01761 [chloroplast] + 0.0167511 prot_G01767 [chloroplast] + 0.014829 prot_G01779 [chloroplast] + 0.0144323 prot_P56761 [chloroplast] + 0.00342562 prot_P56779 [chloroplast] + 0.00150243 prot_P56781 [chloroplast] + 0.0025454 prot_P56782 [chloroplast] + 0.00239724 prot_P56790 [chloroplast] + 0.00163125 prot_P60129 [chloroplast] + 0.00139477 prot_P61839 [chloroplast] + 0.00161446 prot_P62095 [chloroplast] + 0.00152104 prot_P62100 [chloroplast] + 0.00138054 prot_P62109 [chloroplast] + 0.00172321 prot_P62113 [chloroplast] -> O2, oxygen [chloroplast] + 4 H+, proton [thylakoidLumen] + 2 Plastoquinol-9 [chloroplast]
   Genes: ATTanz_1_CG10430 and ATTanz_1_CG11350 and ATTanz_1_CG11460 and ATTanz_1_CG12230 and ATTanz_1_1G15490 and ATTanz_1_1G42390 and ATTanz_1_1G59910 and ATTanz_1_1G70640 and ATTanz_1_2G14190 and ATTanz_1_2G29960 and ATTanz_1_3G30260 and ATTanz_1_4G28350 and ATTanz_1_5G66040 and AtCg00070 and AtCg00080 and AtCg00220 and AtCg00270 and AtCg00300 and AtCg00550 and AtCg00560 and AtCg00570 and AtCg00580 and AtCg00690 and AtCg00700
   KEGG R09503; MetaNetX MNXR112923

3558. photosystem II, EC 1.10.3.9
   2 H2O, water [chloroplast] + 4 H+, proton [chloroplast] + 4 Photon [chloroplast] + 2 Plastoquinone-9 [chloroplast] + 0.00847227 prot_G00024 [chloroplast] + 0.00585607 prot_G00137 [chloroplast] + 0.00852701 prot_G00232 [chloroplast] + 0.0043989 prot_G00284 [chloroplast] + 0.00411388 prot_G00503 [chloroplast] + 0.00354605 prot_G00579 [chloroplast] + 0.00334461 prot_G00816 [chloroplast] + 0.00721216 prot_G01079 [chloroplast] + 0.0106338 prot_G01365 [chloroplast] + 0.0118793 prot_G01589 [chloroplast] + 0.0266649 prot_G01619 [chloroplast] + 0.0033811 prot_G01664 [chloroplast] + 0.0170967 prot_G01731 [chloroplast] + 0.0144323 prot_P56761 [chloroplast] + 0.00342562 prot_P56779 [chloroplast] + 0.00150243 prot_P56781 [chloroplast] + 0.0025454 prot_P56782 [chloroplast] + 0.00239724 prot_P56790 [chloroplast] + 0.00163125 prot_P60129 [chloroplast] + 0.00139477 prot_P61839 [chloroplast] + 0.00161446 prot_P62095 [chloroplast] + 0.00152104 prot_P62100 [chloroplast] + 0.00138054 prot_P62109 [chloroplast] + 0.00172321 prot_P62113 [chloroplast] -> O2, oxygen [chloroplast] + 4 H+, proton [thylakoidLumen] + 2 Plastoquinol-9 [chloroplast]
   Genes: ATTanz_1_CG10300 and ATTanz_1_CG10500 and ATTanz_1_CG11260 and ATTanz_1_CG11450 and ATTanz_1_1G15490 and ATTanz_1_1G42390 and ATTanz_1_1G59910 and ATTanz_1_1G70640 and ATTanz_1_2G14190 and ATTanz_1_2G29960 and ATTanz_1_3G30260 and ATTanz_1_4G28350 and ATTanz_1_5G66040 and AtCg00070 and AtCg00080 and AtCg00220 and AtCg00270 and AtCg00300 and AtCg00550 and AtCg00560 and AtCg00570 and AtCg00580 and AtCg00690 and AtCg00700
   KEGG R09503; MetaNetX MNXR112923

3559. photosystem II, EC 1.10.3.9
   2 H2O, water [chloroplast] + 4 H+, proton [chloroplast] + 4 Photon [chloroplast] + 2 Plastoquinone-9 [chloroplast] + 0.00847227 prot_G00024 [chloroplast] + 0.00585607 prot_G00137 [chloroplast] + 0.00852701 prot_G00232 [chloroplast] + 0.0043989 prot_G00284 [chloroplast] + 0.00411388 prot_G00503 [chloroplast] + 0.00354605 prot_G00579 [chloroplast] + 0.0105973 prot_G00800 [chloroplast] + 0.00334461 prot_G00816 [chloroplast] + 0.00721216 prot_G01079 [chloroplast] + 0.0162694 prot_G01576 [chloroplast] + 0.0106965 prot_G01588 [chloroplast] + 0.0266649 prot_G01696 [chloroplast] + 0.0033811 prot_G01765 [chloroplast] + 0.0144323 prot_P56761 [chloroplast] + 0.00342562 prot_P56779 [chloroplast] + 0.00150243 prot_P56781 [chloroplast] + 0.0025454 prot_P56782 [chloroplast] + 0.00239724 prot_P56790 [chloroplast] + 0.00163125 prot_P60129 [chloroplast] + 0.00139477 prot_P61839 [chloroplast] + 0.00161446 prot_P62095 [chloroplast] + 0.00152104 prot_P62100 [chloroplast] + 0.00138054 prot_P62109 [chloroplast] + 0.00172321 prot_P62113 [chloroplast] -> O2, oxygen [chloroplast] + 4 H+, proton [thylakoidLumen] + 2 Plastoquinol-9 [chloroplast]
   Genes: ATTanz_1_CG10360 and ATTanz_1_CG10590 and ATTanz_1_CG10730 and ATTanz_1_CG11360 and ATTanz_1_1G15490 and ATTanz_1_1G42390 and ATTanz_1_1G59910 and ATTanz_1_1G70640 and ATTanz_1_2G14190 and ATTanz_1_2G29960 and ATTanz_1_3G30260 and ATTanz_1_3G46540 and ATTanz_1_4G28350 and AtCg00070 and AtCg00080 and AtCg00220 and AtCg00270 and AtCg00300 and AtCg00550 and AtCg00560 and AtCg00570 and AtCg00580 and AtCg00690 and AtCg00700
   KEGG R09503; MetaNetX MNXR112923

Subsystem: Lightreactions